Cardiolipin Biosynthesis CL(i-16:0/17:0/22:0/25:0) (SMP0692218)

Organism: Rattus norvegicus
Category: Metabolite Pathway / Metabolic
Propagated by homology from SMP0237893

Summary:
Cardiolipin (CL) is an important component of the inner mitochondrial membrane where it constitutes about 20% of the total lipid composition. It is essential for the optimal function of numerous enzymes that are involved in mitochondrial energy metabolism (Wikipedia). Cardiolipin biosynthesis occurs mainly in the mitochondria, but there also exists an alternative synthesis route for CDP-diacylglycerol that takes place in the endoplasmic reticulum. This second route may supplement this pathway. All membrane-localized enzymes are coloured dark green in the image. First, dihydroxyacetone phosphate (or glycerone phosphate) from glycolysis is used by the cytosolic enzyme glycerol-3-phosphate dehydrogenase [NAD(+)] to synthesize sn-glycerol 3-phosphate. Second, the mitochondrial outer membrane enzyme glycerol-3-phosphate acyltransferase esterifies an acyl-group to the sn-1 position of sn-glycerol 3-phosphate to form 1-acyl-sn-glycerol 3-phosphate (lysophosphatidic acid or LPA). Third, the enzyme 1-acyl-sn-glycerol-3-phosphate acyltransferase converts LPA into phosphatidic acid (PA or 1,2-diacyl-sn-glycerol 3-phosphate) by esterifying an acyl-group to the sn-2 position of the glycerol backbone. PA is then transferred to the inner mitochondrial membrane to continue cardiolipin synthesis. Fourth, magnesium-dependent phosphatidate cytidylyltransferase catalyzes the conversion of PA into CDP-diacylglycerol. Fifth, CDP-diacylglycerol--glycerol-3-phosphate 3-phosphatidyltransferase synthesizes phosphatidylglycerophosphate (PGP). Sixth, phosphatidylglycerophosphatase and protein-tyrosine phosphatase dephosphorylates PGP to form phosphatidylglycerol (PG). Last, cardiolipin synthase catalyzes the synthesis of cardiolipin by transferring a phosphatidyl group from a second CDP-diacylglycerol to PG. It requires a divalent metal cation cofactor.

References:
PMID 15057822, PMID 22673903, PMID 15489334, PMID 15632090